# Cardiolipin Biosynthesis CL(i-14:0/15:0/17:0/24:0) (SMP0233000)

Organism: Homo sapiens
Category: Metabolite Pathway / Metabolic

## Description
Cardiolipin (CL) is an important component of the inner mitochondrial membrane where it constitutes about 20% of the total lipid composition. It is essential for the optimal function of numerous enzymes that are involved in mitochondrial energy metabolism (Wikipedia). Cardiolipin biosynthesis occurs mainly in the mitochondria, but there also exists an alternative synthesis route for CDP-diacylglycerol that takes place in the endoplasmic reticulum. This second route may supplement this pathway. All membrane-localized enzymes are coloured dark green in the image. First, dihydroxyacetone phosphate (or glycerone phosphate) from glycolysis is used by the cytosolic enzyme glycerol-3-phosphate dehydrogenase [NAD(+)] to synthesize sn-glycerol 3-phosphate. Second, the mitochondrial outer membrane enzyme glycerol-3-phosphate acyltransferase esterifies an acyl-group to the sn-1 position of sn-glycerol 3-phosphate to form 1-acyl-sn-glycerol 3-phosphate (lysophosphatidic acid or LPA). Third, the enzyme 1-acyl-sn-glycerol-3-phosphate acyltransferase converts LPA into phosphatidic acid (PA or 1,2-diacyl-sn-glycerol 3-phosphate) by esterifying an acyl-group to the sn-2 position of the glycerol backbone. PA is then transferred to the inner mitochondrial membrane to continue cardiolipin synthesis. Fourth, magnesium-dependent phosphatidate cytidylyltransferase catalyzes the conversion of PA into CDP-diacylglycerol. Fifth, CDP-diacylglycerol--glycerol-3-phosphate 3-phosphatidyltransferase synthesizes phosphatidylglycerophosphate (PGP). Sixth, phosphatidylglycerophosphatase and protein-tyrosine phosphatase dephosphorylates PGP to form phosphatidylglycerol (PG). Last, cardiolipin synthase catalyzes the synthesis of cardiolipin by transferring a phosphatidyl group from a second CDP-diacylglycerol to PG. It requires a divalent metal cation cofactor.

## Proteins
Glycerol-3-phosphate dehydrogenase [NAD(+)], cytoplasmic (GPD1, P21695); 1-Acyl-sn-glycerol-3-phosphate acyltransferase epsilon (AGPAT5, Q9NUQ2); Phosphatidate cytidylyltransferase 2 (CDS2, O95674); CDP-diacylglycerol--glycerol-3-phosphate 3-phosphatidyltransferase, mitochondrial (PGS1, Q32NB8); Phosphatidylglycerophosphatase and protein-tyrosine phosphatase 1 (PTPMT1, Q8WUK0); Cardiolipin synthase (CRLS1, Q9UJA2); Glycerol-3-phosphate acyltransferase

## Genes in the diagram
GPAM

## Metabolites
Coenzyme A; Cytidine monophosphate; Cytidine triphosphate; Dihydroxyacetone phosphate; Glycerol 3-phosphate; Hydrogen Ion; Isotetradecanoyl-CoA; LysoPA(i-14:0/0:0); NAD; NADH; Pentadecanoyl-CoA; PG(16:0/16:0); Phosphate; Pyrophosphate; Water

## Reactions among these elements
1. Dihydroxyacetone phosphate + NADH => Glycerol 3-phosphate + NAD; enzyme: Glycerol-3-phosphate dehydrogenase [NAD(+)], cytoplasmic (GPD1)
2. Isotetradecanoyl-CoA + Glycerol 3-phosphate => Coenzyme A + LysoPA(i-14:0/0:0); enzyme: Glycerol-3-phosphate acyltransferase (GPAM)

## References
PMID 16678169, PMID 21173190, PMID 22409430, PMID 18238778, PMID 24549054, PMID 7772607, PMID 14702039, PMID 17974005